lane122s000605_bin.1.o (franciscozorrilla/soil_auxo): Fatty Acid Degradation
Organism: an organism or community that the file does not name
4 reactions and 2 genes.
The model file names no subsystems; reactions are grouped by the subsystem or pathway that their identifiers have in BiGG, VMH, KEGG or MetaCyc, so a group may be only a fragment of its pathway.

1. Acyl-CoA dehydrogenase (butanoyl-CoA), EC 1.3.1.44, 1.3.1.9, 1.3.99.2
   Crotonoyl-CoA + H+ + NADH → Butanoyl-CoA + NAD+  (cytosol)
   Genes: k141_273588_flag_0_multi_6_9877_len_11880_2 or k141_502375_flag_1_multi_5_0000_len_10017_5

2. Acyl-CoA dehydrogenase (hexanoyl-CoA), EC 1.3.1.44
   H+ + Trans-Hex-2-enoyl-CoA + NADH ⇌ Hexanoyl-CoA (n-C6:0CoA) + NAD+  (cytosol)
   Genes: k141_273588_flag_0_multi_6_9877_len_11880_2

3. Acyl-CoA dehydrogenase (octanoyl-CoA), EC 1.3.99.3
   NAD+ + Octanoyl-CoA (n-C8:0CoA) ⇌ H+ + NADH + Trans-Oct-2-enoyl-CoA  (cytosol)
   Genes: k141_273588_flag_0_multi_6_9877_len_11880_2

4. Acyl-CoA dehydrogenase (tetradecanoyl-CoA), EC 1.3.99.3
   NAD+ + Tetradecanoyl-CoA (n-C14:0CoA) ⇌ H+ + NADH + Trans-Tetradec-2-enoyl-CoA  (cytosol)
   Genes: k141_273588_flag_0_multi_6_9877_len_11880_2